A KEGG organism pathway
Organism: Campylobacter coli CVM N29710 (Prokaryotes > Bacteria > Campylobacterota > Campylobacter)
The steps and any description are KEGG's general ones. This genome's genes are matched to them by orthology.

Reaction sequence 1
1) D-Fructose 6-phosphate => D-Glucosamine 6-phosphate. L-Glutamine + D-Fructose 6-phosphate <=> L-Glutamate + D-Glucosamine 6-phosphate (R00768, EC 2.6.1.16). Catalysed by glutamine---fructose-6-phosphate transaminase (isomerizing): G157_02000.
2) D-Glucosamine 6-phosphate <=> alpha-D-Glucosamine 1-phosphate. alpha-D-Glucosamine 1-phosphate <=> D-Glucosamine 6-phosphate (R02060, EC 5.4.2.10). Catalysed by phosphoglucosamine mutase: glmM (G157_06840).
3) alpha-D-Glucosamine 1-phosphate => N-Acetyl-alpha-D-glucosamine 1-phosphate. Acetyl-CoA + alpha-D-Glucosamine 1-phosphate <=> CoA + N-Acetyl-alpha-D-glucosamine 1-phosphate (R05332, EC 2.3.1.157). Catalysed by bifunctional UDP-N-acetylglucosamine pyrophosphorylase / glucosamine-1-phosphate N-acetyltransferase: glmU (G157_04805).
4) N-Acetyl-alpha-D-glucosamine 1-phosphate => UDP-N-acetyl-alpha-D-glucosamine. UTP + N-Acetyl-alpha-D-glucosamine 1-phosphate <=> Diphosphate + UDP-N-acetyl-alpha-D-glucosamine (R00416, EC 2.7.7.23). Catalysed by bifunctional UDP-N-acetylglucosamine pyrophosphorylase / glucosamine-1-phosphate N-acetyltransferase: glmU.
5) UDP-N-acetyl-alpha-D-glucosamine => UDP-N-acetyl-3-(1-carboxyvinyl)-D-glucosamine. Phosphoenolpyruvate + UDP-N-acetyl-alpha-D-glucosamine <=> UDP-N-acetyl-3-(1-carboxyvinyl)-D-glucosamine + Orthophosphate (R00660, EC 2.5.1.7). Catalysed by UDP-N-acetylglucosamine 1-carboxyvinyltransferase: G157_04355.
6) UDP-N-acetyl-3-(1-carboxyvinyl)-D-glucosamine => UDP-N-acetylmuramate. UDP-N-acetylmuramate + NAD+ <=> UDP-N-acetyl-3-(1-carboxyvinyl)-D-glucosamine + NADH + H+ (R03191, EC 1.3.1.98). Catalysed by UDP-N-acetylmuramate dehydrogenase: murB (G157_08255). Alternatively: UDP-N-acetylmuramate + NADP+ <=> UDP-N-acetyl-3-(1-carboxyvinyl)-D-glucosamine + NADPH + H+ (R03192, EC 1.3.1.98). Catalysed by UDP-N-acetylmuramate dehydrogenase: murB.

Reaction sequence 2 (genes listed for only part of it)
1) alpha-D-Glucose => alpha-D-Glucose 6-phosphate. Reaction R01786 or R02189. No gene is listed for this step.
2) alpha-D-Glucose 6-phosphate <=> D-Glucose 1-phosphate. D-Glucose 1-phosphate <=> alpha-D-Glucose 6-phosphate (R00959, EC 5.4.2.2). Catalysed by phosphomannomutase / phosphoglucomutase: G157_01810.
3) D-Glucose 1-phosphate <=> UDP-glucose. UTP + D-Glucose 1-phosphate <=> Diphosphate + UDP-glucose (R00289, EC 2.7.7.9). Catalysed by UTP--glucose-1-phosphate uridylyltransferase: G157_01215.

Reaction sequence 3 (genes listed for only part of it)
1) D-Mannose => D-Mannose 6-phosphate. Reaction R01326. No gene is listed for this step.
2) D-Mannose 6-phosphate <=> D-Mannose 1-phosphate (R01818, EC 5.4.2.8). Catalysed by phosphomannomutase / phosphoglucomutase: G157_01810.
3) D-Mannose 1-phosphate <=> GDP-mannose. GTP + D-Mannose 1-phosphate <=> Diphosphate + GDP-mannose (R00885, EC 2.7.7.13). Catalysed by mannose-1-phosphate guanylyltransferase: G157_03190.

Further reactions
- UDP-glucose <=> UDP-alpha-D-galactose (R00291, EC 5.1.3.2). Catalysed by UDP-glucose 4-epimerase: G157_03280.
- alpha-D-Glucose 6-phosphate <=> beta-D-Fructose 6-phosphate (R02740, EC 5.3.1.9). Catalysed by glucose-6-phosphate isomerase: G157_01220.
- alpha-D-Glucose 6-phosphate <=> D-Fructose 6-phosphate (R13199, EC 5.3.1.9). Catalysed by glucose-6-phosphate isomerase: G157_01220.
- D-Glucose 1-phosphate <=> CDP-glucose. CTP + D-Glucose 1-phosphate <=> Diphosphate + CDP-glucose (R00956, EC 2.7.7.33). Catalysed by glucose-1-phosphate cytidylyltransferase: G157_03220.

Name of this pathway: Amino sugar and nucleotide sugar metabolism - Campylobacter coli CVM N29710
KEGG pathway ccc00520
Class: Metabolism > Glycan biosynthesis and metabolism

Modules complete in this genome
- UDP-GlcNAc biosynthesis, prokaryotes, Fru-6P => UDP-GlcNAc (M00909)
- UDP-MurNAc biosynthesis, Fru-6P => UDP-MurNAc (M00995)
